D-Glutamine and D-glutamate metabolism in Pyrococcus yayanosii (strain CH1 / JCM 16557)
Subsystem of Path2Models BMID000000140707, a genome-scale metabolic model of Pyrococcus yayanosii (strain CH1 / JCM 16557). It holds 3 reactions and 8 genes.
The model assigns no subsystems; reactions are grouped by the KEGG pathway of their KEGG reaction, so a group may be only a fragment of its pathway. Arrows are two-way because the pipeline did not curate directions.

reaction | equation | compartment | EC | gene rule | PMID
L-Glutamine amidohydrolase | H2O + L-glutamine zwitterion <-> NH4(+) + L-glutamate | intracellular | 1.4.1.13, 1.4.7.1, 3.5.1.2, 3.5.1.38, 4.3.3.6, 6.3.5.4, 6.3.5.5 | glnA or MetaCyc_GHZ0_741_MONOMER or MetaCyc_GHZ0_1101_MONOMER | -
L-glutamate:NAD+ oxidoreductase (deaminating) | H2O + NAD(+) + L-glutamate <-> H(+) + NADH(2-) + NH4(+) + 2-oxoglutarate | intracellular | 1.4.1.2, 1.4.1.3, 1.4.1.4 | gdhA or PYCH_RS01370 or gltA or PYCH_RS05475 | -
L-Glutamate:NADP+ oxidoreductase (deaminating) | H2O + NADP(+) + L-glutamate <-> H(+) + NH4(+) + 2-oxoglutarate + NADPH | intracellular | 1.4.1.13, 1.4.1.2, 1.4.1.3, 1.4.1.4 | gdhA or PYCH_RS01370 or gltA or PYCH_RS05475 or MetaCyc_GHZ0_501_MONOMER | -